One subsystem of 400673.7 (emmamglass/PATHGENN), a genome-scale metabolic model of Legionella pneumophila str. Corby: 4 reactions and 6 genes.
The model file names no subsystems; reactions are grouped by the subsystem or pathway that their identifiers have in BiGG, VMH, KEGG or MetaCyc, so a group may be only a fragment of its pathway.
The model names genes by KEGG entries, such as achr:C2U31_11105. These are probably homologs, not this organism's own genes.

reaction | equation | compartment | EC | gene rule | PMID
Acetate Kinase (Ec:2.7.2.1) | ATP + Acetate <-> ADP + Acetylphosphate | cytosol | 2.7.2.1, 2.7.2.15 | achr:C2U31_11105 or lpc:LPC_1731 | -
Acetyl-Coa:Phosphate Acetyltransferase | Phosphate + Acetyl-CoA <-> CoA + Acetylphosphate | cytosol | 2.3.1.8 | lpc:LPC_1730 | -
Taurine, 2-oxoglutarate:O2 oxidoreductase (sulfite-forming) | Taurine + O2 + 2-Oxoglutarate -> Aminoacetaldehyde + CO2 + Succinate + Sulfite | cytosol | 1.14.11.17 | paut:Pdca_37940 | -
(5-L-Glutamyl)-Peptide:Taurine 5-Glutamyltransferase | (5-L-Glutamyl)-peptide + Taurine <-> 5-Glutamyl-taurine + Peptide | cytosol | 2.3.2.2 | lpc:LPC_2751 or amd:AMED_0106 | -

Genes: achr:C2U31_11105, lpc:LPC_1731, lpc:LPC_1730, paut:Pdca_37940, lpc:LPC_2751, amd:AMED_0106

Subsystem: Taurine and hypotaurine metabolism